One subsystem of E. coli iJR904 (bioasp/meneco-pp), a genome-scale metabolic model of an organism or community that the file does not name: 30 reactions.
The model file names no subsystems; reactions are grouped by the subsystem or pathway that their identifiers have in BiGG, VMH, KEGG or MetaCyc, so a group may be only a fragment of its pathway.

reaction | equation | compartment | EC | gene rule | PMID
Gamma-butyrobetainyl-CoA: carnitine CoA transferase | Gamma-butyrobetainyl-CoA + L-Carnitine <=> Gamma-butyrobetaine + L-Carnitinyl-CoA | cytosol | 2.8.3.21 | - | -
Crotonobetainyl-CoA: carnitine CoA transferase | L-Carnitine + Crotonobetainyl-CoA <=> Crotonobetaine + L-Carnitinyl-CoA | cytosol | 2.8.3.21 | - | -
Carnityl-CoA dehydratse | L-Carnitinyl-CoA <=> H2O + Crotonobetainyl-CoA | cytosol | 4.2.1.149 | - | -
Cytochrome oxidase bd (ubiquinol-8: 2 protons) | 2 H+ [cytosol] + 0.5 O2 [cytosol] + Ubiquinol-8 [cytosol] => 2 H+ [extraorganism] + H2O [cytosol] + Ubiquinone-8 [cytosol] | several | - | - | -
Formate dehydrogenase (quinone-8: 2 protons) | Formate [cytosol] + 3 H+ [cytosol] + Ubiquinone-8 [cytosol] => CO2 [cytosol] + 2 H+ [extraorganism] + Ubiquinol-8 [cytosol] | several | 1.2.2.1 | - | -
Glycerol-3-phosphate dehydrogenase (ubiquinone-8) | Glycerol 3-phosphate + Ubiquinone-8 => Dihydroxyacetone phosphate + Ubiquinol-8 | cytosol | - | - | -
Glucose dehydrogenase (ubiquinone-8 as acceptor) | glc-D [extraorganism] + H2O [extraorganism] + Ubiquinone-8 [cytosol] => H+ [extraorganism] + D-Gluconate [extraorganism] + Ubiquinol-8 [cytosol] | several | - | - | -
Hydrogenase (ubiquinone-8: 2 protons) | Hydrogen [cytosol] + 2 H+ [cytosol] + Ubiquinone-8 [cytosol] => 2 H+ [extraorganism] + Ubiquinol-8 [cytosol] | several | - | - | -
D-lactate dehydrogenase | lac-D + Ubiquinone-8 => Pyruvate + Ubiquinol-8 | cytosol | - | - | -
L-Lactate dehydrogenase (ubiquinone) | lac-L + Ubiquinone-8 => Pyruvate + Ubiquinol-8 | cytosol | 1.1.2.3 | - | -
NADH dehydrogenase (ubiquinone-8 ) | H+ + Nicotinamide adenine dinucleotide - reduced + Ubiquinone-8 => Nicotinamide adenine dinucleotide + Ubiquinol-8 | cytosol | - | - | -
NAD transhydrogenase | Nicotinamide adenine dinucleotide + Nicotinamide adenine dinucleotide phosphate - reduced => Nicotinamide adenine dinucleotide phosphate + Nicotinamide adenine dinucleotide - reduced | cytosol | 1.6.1.1, 1.6.1.2, 1.6.1.3 | - | -
Nitrate reductase (Ubiquinol-8) | 2 H+ [cytosol] + Nitrate [cytosol] + Ubiquinol-8 [cytosol] => Nitrite [cytosol] + 2 H+ [extraorganism] + H2O [cytosol] + Ubiquinone-8 [cytosol] | several | - | - | -
Succinate dehyrdogenase | Flavin adenine dinucleotide reduced + Ubiquinone-8 <=> Flavin adenine dinucleotide oxidized + Ubiquinol-8 | cytosol | - | - | -
NAD(P) transhydrogenase | 2 H+ [extraorganism] + Nicotinamide adenine dinucleotide - reduced [cytosol] + Nicotinamide adenine dinucleotide phosphate [cytosol] => 2 H+ [cytosol] + Nicotinamide adenine dinucleotide phosphate - reduced [cytosol] + Nicotinamide adenine dinucleotide [cytosol] | several | 1.6.1.1 | - | -
Thioredoxin reductase (NADPH) | H+ + Nicotinamide adenine dinucleotide phosphate - reduced + Oxidized thioredoxin => Nicotinamide adenine dinucleotide phosphate + Reduced thioredoxin | cytosol | 1.6.4.5, 1.8.1.9 | - | -
Dimethyl sulfoxide reductase (Menaquinol 8) | Dimethyl sulfoxide + Menaquinol 8 => Dimethyl sulfide + Menaquinone 8 + H2O | cytosol | - | - | -
Formate Dehydrogenase (menaquinone-8: 2 protons) | Formate [cytosol] + 3 H+ [cytosol] + Menaquinone 8 [cytosol] => CO2 [cytosol] + 2 H+ [extraorganism] + Menaquinol 8 [cytosol] | several | 1.2.2.1 | - | -
Nitrate reductase (Menaquinol-8) | 2 H+ [cytosol] + Menaquinol 8 [cytosol] + Nitrate [cytosol] => Nitrite [cytosol] + 2 H+ [extraorganism] + Menaquinone 8 [cytosol] + H2O [cytosol] | several | - | - | -
Glycerol-3-phosphate dehydrogenase (menaquinone-8) | Glycerol 3-phosphate + Menaquinone 8 => Menaquinol 8 + Dihydroxyacetone phosphate | cytosol | - | - | -
Trimethylamine N-oxide reductase (menaquinol 8) | H+ [extraorganism] + Menaquinol 8 [cytosol] + Trimethylamine N-oxide [extraorganism] => Trimethylamine [extraorganism] + Menaquinone 8 [cytosol] + H2O [extraorganism] | several | - | - | -
L-Lactate dehydrogenase (menaquinone) | lac-L + Menaquinone 8 => Pyruvate + Menaquinol 8 | cytosol | 1.1.2.3 | - | -
NADH dehydrogenase (menaquinone-8 & 2 protons) | 3 H+ [cytosol] + Menaquinone 8 [cytosol] + Nicotinamide adenine dinucleotide - reduced [cytosol] => 2 H+ [extraorganism] + Menaquinol 8 [cytosol] + Nicotinamide adenine dinucleotide [cytosol] | several | 1.6.5.3 | - | -
Dimethyl sulfoxide reductase (Demethylmenaquinol 8) | 2-Demethylmenaquinol 8 + Dimethyl sulfoxide => Dimethyl sulfide + H2O + 2-Demethylmenaquinone 8 | cytosol | - | - | -
Glycerol-3-phosphate dehydrogenase (demethylmenaquinone-8) | 2-Demethylmenaquinone 8 + Glycerol 3-phosphate => 2-Demethylmenaquinol 8 + Dihydroxyacetone phosphate | cytosol | 1.1.99.5 | - | -
Dimethyl sulfoxide reductase (Demethylmenaquinol 8) | 2-Demethylmenaquinol 8 [cytosol] + Dimethyl sulfoxide [extraorganism] => Dimethyl sulfide [extraorganism] + 2-Demethylmenaquinone 8 [cytosol] + H2O [extraorganism] | several | - | - | -
NADH dehydrogenase (demethylmenaquinone-8 & 2.8 protons) | 2-Demethylmenaquinone 8 [cytosol] + 3.8 H+ [cytosol] + Nicotinamide adenine dinucleotide - reduced [cytosol] => 2-Demethylmenaquinol 8 [cytosol] + 2.8 H+ [extraorganism] + Nicotinamide adenine dinucleotide [cytosol] | several | 1.6.5.3 | - | -
Trimethylamine N-oxide reductase (demethylmenaquinol 8) | 2-Demethylmenaquinol 8 + H+ + Trimethylamine N-oxide => H2O + Trimethylamine + 2-Demethylmenaquinone 8 | cytosol | - | - | -
NADH dehydrogenase (demethylmenaquinone-8 & 0 protons) | 2-Demethylmenaquinone 8 + H+ + Nicotinamide adenine dinucleotide - reduced => 2-Demethylmenaquinol 8 + Nicotinamide adenine dinucleotide | cytosol | - | - | -
Trimethylamine N-oxide reductase (demethylmenaquinol 8) | 2-Demethylmenaquinol 8 [cytosol] + H+ [extraorganism] + Trimethylamine N-oxide [extraorganism] => Trimethylamine [extraorganism] + 2-Demethylmenaquinone 8 [cytosol] + H2O [extraorganism] | several | - | - | -

Subsystem: Oxidative Phosphorylation